Fructose and mannose metabolism - Variovorax sp. EBFNA2
KEGG pathway vae00051
Organism: Variovorax sp. EBFNA2 (Prokaryotes > Bacteria > Betaproteobacteria > Variovorax)
Derived from the reference map by orthology, which does not show that the pathway is active here.
Only part of this genome's gene assignments is listed here.
Class: Metabolism > Carbohydrate metabolism

Reactions
  GDP-mannose => GDP-4-dehydro-6-deoxy-D-mannose. GDP-mannose <=> GDP-4-dehydro-6-deoxy-D-mannose + H2O (R00888, EC 4.2.1.47). Catalysed by GDPmannose 4,6-dehydratase: gmd (RZE79_18860).
  D-Fructose 1,6-bisphosphate <=> D-Glyceraldehyde 3-phosphate. D-Fructose 1,6-bisphosphate <=> Glycerone phosphate + D-Glyceraldehyde 3-phosphate (R01068, EC 4.1.2.13). Catalysed by fructose-bisphosphate aldolase, class II: fba (RZE79_29465).
  D-Glyceraldehyde 3-phosphate <=> Glycerone phosphate (R01015, EC 5.3.1.1). Catalysed by triosephosphate isomerase (TIM): tpiA (RZE79_20645).
  D-Fructose 1-phosphate <=> Glycerone phosphate + D-Glyceraldehyde (R02568, EC 4.1.2.13). Catalysed by fructose-bisphosphate aldolase, class II: fba.
  D-Mannose => D-Mannose 6-phosphate. Protein N(pi)-phospho-L-histidine + D-Mannose <=> Protein histidine + D-Mannose 6-phosphate (R02630, EC 2.7.1.191). Catalysed by mannose PTS system EIIA component: RZE79_28065.
  Mannitol <=> D-Fructose. Mannitol + NAD+ <=> D-Fructose + NADH + H+ (R00868, EC 1.1.1.11). Catalysed by D-arabinitol 4-dehydrogenase: dalD (RZE79_05120).
